One subsystem of Model Exported from COBRA Toolbox (hongzhonglu/yeast_GEM_multi_omics_analysis), a genome-scale metabolic model of Saccharomyces cerevisiae S288C: 20 reactions and 10 genes.

reaction | equation | compartment | EC | gene rule | PMID
2-aceto-2-hydroxybutanoate synthase | 2-oxobutanoate + H+ + pyruvate => (S)-2-acetyl-2-hydroxybutanoate + CO2 | cytoplasm | - | (ILV6 [YCL009C] and ILV2 [YMR108W]) or ILV2 [YMR108W] | -
ketol-acid reductoisomerase (2-aceto-2-hydroxybutanoate) | (S)-2-acetyl-2-hydroxybutanoate + H+ + NADPH => (2R,3R)-2,3-dihydroxy-3-methylpentanoate + NADP(+) | cytoplasm | - | ILV5 [YLR355C] | -
dihydroxy-acid dehydratase (2,3-dihydroxy-3-methylpentanoate) | (2R,3R)-2,3-dihydroxy-3-methylpentanoate => (S)-3-methyl-2-oxopentanoate + H2O | cytoplasm | - | ILV3 [YJR016C] | -
isoleucine transaminase | 2-oxoglutarate + L-isoleucine <=> (S)-3-methyl-2-oxopentanoate + L-glutamate | cytoplasm | - | BAT1 [YHR208W] | -
leucine transaminase | 2-oxoglutarate + L-leucine <=> 4-methyl-2-oxopentanoate + L-glutamate | cytoplasm | - | BAT1 [YHR208W] | -
valine transaminase, mitochondiral | 2-oxoglutarate + L-valine <=> 3-methyl-2-oxobutanoate + L-glutamate | cytoplasm | - | BAT1 [YHR208W] | -
2-isopropylmalate synthase | 3-methyl-2-oxobutanoate + acetyl-CoA + H2O => 2-isopropylmalate + CoA + H+ | cytoplasm | - | LEU4 [YNL104C] | -
2-oxo-4-methyl-3-carboxypentanoate decarboxylation | (2S)-2-isopropyl-3-oxosuccinate + H+ => 4-methyl-2-oxopentanoate + CO2 | cytoplasm | - | - | -
3-isopropylmalate dehydratase | (2R,3S)-3-isopropylmalate <=> 2-isopropylmaleic acid + H2O | cytoplasm | - | LEU1 [YGL009C] | -
2-isopropylmalate hydratase | 2-isopropylmaleic acid + H2O <=> 2-isopropylmalate | cytoplasm | - | LEU1 [YGL009C] | -
3-isopropylmalate dehydrogenase | (2R,3S)-3-isopropylmalate + NAD => (2S)-2-isopropyl-3-oxosuccinate + H+ + NADH | cytoplasm | - | LEU2 [YCL018W] | -
2-oxo-4-methyl-3-carboxypentanoate decarboxylation | (2S)-2-isopropyl-3-oxosuccinate + H+ => 4-methyl-2-oxopentanoate + CO2 | cytoplasm | - | - | -
leucine transaminase | 2-oxoglutarate + L-leucine <=> 4-methyl-2-oxopentanoate + L-glutamate | cytoplasm | - | BAT2 [YJR148W] | -
isoleucine transaminase | 2-oxoglutarate + L-isoleucine <=> (S)-3-methyl-2-oxopentanoate + L-glutamate | cytoplasm | - | BAT2 [YJR148W] | -
valine transaminase | 2-oxoglutarate + L-valine <=> 3-methyl-2-oxobutanoate + L-glutamate | cytoplasm | - | BAT2 [YJR148W] | -
2-isopropylmalate synthase | 3-methyl-2-oxobutanoate + acetyl-CoA + H2O => 2-isopropylmalate + CoA + H+ | cytoplasm | - | LEU4 [YNL104C] or LEU9 [YOR108W] | -
acetolactate synthase | H+ + 2 pyruvate => 2-acetyllactic acid + CO2 | cytoplasm | - | (ILV6 [YCL009C] and ILV2 [YMR108W]) or ILV2 [YMR108W] | -
acetohydroxy acid isomeroreductase | 2-acetyllactic acid + H+ + NADPH => (R)-2,3-dihydroxy-3-methylbutanoate + NADP(+) | cytoplasm | - | ILV5 [YLR355C] | -
dihydroxy-acid dehydratase (2,3-dihydroxy-3-methylbutanoate) | (R)-2,3-dihydroxy-3-methylbutanoate => 3-methyl-2-oxobutanoate + H2O | cytoplasm | - | ILV3 [YJR016C] | -
(2R,3S)-3-methylmalate:NAD+ oxidoreductase | NAD + (2R,3S)-3-methylmalate => 2-oxobutanoate + CO2 + NADH | cytoplasm | - | - | -

Subsystem: Valine, leucine and isoleucine metabolism